One subsystem of AGORA 1.03 Rothia dentocariosa ATCC 17931, a genome-scale metabolic model of Rothia dentocariosa ATCC 17931: 7 reactions and 5 genes.

1. 4-Hydroxy-L-threonine synthase, EC 4.2.3, 4.2.3.1
   Water + O-Phospho-4-hydroxy-L-threonine => 4-Hydroxy-L-threonine + hydrogenphosphate  (cytosol)
   Genes: g.3274.peg.480

2. Erythrose 4-phosphate dehydrogenase, EC 1.2.1.72
   D-Erythrose 4-phosphate + Water + Nicotinamide adenine dinucleotide <=> 4-Phospho-D-erythronate + 2 proton + Nicotinamide adenine dinucleotide - reduced  (cytosol)
   Genes: 762948.3.peg.1508

3. Erythronate 4-phosphate (4per) dehydrogenase, EC 1.1.1.290
   4-Phospho-D-erythronate + Nicotinamide adenine dinucleotide <=> proton + Nicotinamide adenine dinucleotide - reduced + 2-Oxo-3-hydroxy-4-phosphobutanoate  (cytosol)
   Genes: 762948.3.peg.757

4. Pyridoxine biosynthesis glutamine amidotransferase
   Glyceraldehyde 3-phosphate + L-glutamine + D-ribulose 5-phosphate(2-) => L-glutamate(1-) + 3 Water + proton + hydrogenphosphate + Pyridoxal 5-phosphate  (cytosol)
   Genes: 762948.3.peg.673

5. Pyridoxamine Kinase, EC 2.7.1.35
   ATP + Pyridoxamine => ADP + proton + Pyridoxamine 5-phosphate  (cytosol)
   Genes: g.3274.peg.547

6. Pyridoxal Kinase, EC 2.7.1.35
   ATP + Pyridoxal => ADP + proton + Pyridoxal 5-phosphate  (cytosol)
   Genes: g.3274.peg.547

7. Pyridoxine Kinase, EC 2.7.1.35
   ATP + Pyridoxine => ADP + proton + Pyridoxine 5-phosphate  (cytosol)
   Genes: g.3274.peg.547

Subsystem: Vitamin B6 metabolism